bin_011 (David-Lee86/min-com-choc): pyrimidine deoxyribonucleotides de novo biosynthesis I
Organism: an organism or community that the file does not name
9 reactions and 16 genes.

- UDP + a reduced thioredoxin => dUDP + an oxidized thioredoxin + H2O in the cytosol. UDPREDUCT-RXN, encoded by (bin_011_contig17_58375_58887_-) or (bin_011_contig2_7824_8333_-) or (bin_011_contig2_8248_9192_-) or (bin_011_contig2_7022_7849_-) or (bin_011_contig2_5959_6960_-) or (bin_011_contig17_57939_58367_-) or (bin_011_contig17_59828_61993_-) or (bin_011_contig17_58897_59817_-).
- ATP + dUDP => ADP + dUTP in the cytosol. ATP:nucleoside-diphosphate phosphatransferase, encoded by bin_011_contig4_23821_24258_+.
- dUTP + H2O => H+ + dUMP + diphosphate in the cytosol. dUTP nucleotidohydrolase, encoded by (bin_011_contig14_42153_42305_+) or (bin_011_contig23_26206_26787_+) or (bin_011_contig14_42344_42712_+).
- a 5,10-methylenetetrahydrofolate + dUMP => dTMP + a 7,8-dihydrofolate in the cytosol. 5,10-Methylenetetrahydrofolate:dUMP C-methyltransferase, encoded by (bin_011_contig22_45810_46211_+) or (bin_011_contig22_46250_46768_+).
- ATP + dTMP => ADP + dTDP in the cytosol. ATP:dTMP phosphotransferase, encoded by (bin_011_contig2_13611_14096_+) or (bin_011_contig2_13453_13617_+).
- ATP + dTDP => ADP + dTTP in the cytosol. ATP:nucleoside-diphosphate phosphatransferase, encoded by bin_011_contig4_23821_24258_+.
- H2O + CTP => H+ + phosphate + CDP in the cytosol. CTP diphosphohydrolase, no gene assigned.
- CDP + a reduced thioredoxin => dCDP + an oxidized thioredoxin + H2O in the cytosol. CDPREDUCT-RXN, encoded by (bin_011_contig17_58375_58887_-) or (bin_011_contig2_7824_8333_-) or (bin_011_contig2_7022_7849_-) or (bin_011_contig2_5959_6960_-) or (bin_011_contig17_58897_59817_-) or (bin_011_contig17_57939_58367_-) or (bin_011_contig17_59828_61993_-) or (bin_011_contig2_8248_9192_-).
- ATP + dCDP => ADP + dCTP in the cytosol. ATP:nucleoside-diphosphate phosphatransferase, encoded by bin_011_contig4_23821_24258_+.

Genes: bin_011_contig17_58375_58887_-, bin_011_contig2_7824_8333_-, bin_011_contig2_8248_9192_-, bin_011_contig2_7022_7849_-, bin_011_contig2_5959_6960_-, bin_011_contig17_57939_58367_-, bin_011_contig17_59828_61993_-, bin_011_contig17_58897_59817_-, bin_011_contig2_13611_14096_+, bin_011_contig2_13453_13617_+, bin_011_contig4_23821_24258_+, bin_011_contig22_45810_46211_+, bin_011_contig22_46250_46768_+, bin_011_contig14_42153_42305_+, bin_011_contig23_26206_26787_+, bin_011_contig14_42344_42712_+